Zymomonas_mobilis_subsp__mobilis_ATCC_10988_SEED_model (Waschina/gapseqEval): Purine metabolism
Organism: Zymomonas mobilis
6 reactions.
The model file names no subsystems; reactions are grouped by the subsystem or pathway that their identifiers have in BiGG, VMH, KEGG or MetaCyc, so a group may be only a fragment of its pathway.

1. rxn04457
   5-Hydroxy-2-oxo-4-ureido-2,5-dihydro-1H-imidazole-5-carboxylate => CO2 + (R)-Allantoin  (cytosol_0)
   Genes: unknown gene

2. GTP diphosphohydrolase diphosphate forming, EC 3.6.1.19, 3.6.1.8
   GMP + PPi + 2 H+ => GTP + H2O  (cytosol_0)
   Genes: unknown gene

3. dGTP triphosphohydrolase, EC 3.1.5.1
   Deoxyguanosine + Triphosphate => H2O + dGTP  (cytosol_0)
   Genes: unknown gene

4. 2 Deoxyguanosine 5 triphosphate oxydized thioredoxin 2 oxidoreductase, EC 1.17.4.2
   GTP + trdrd => dGTP + H2O + trdox  (cytosol_0)
   Genes: unknown gene

5. ADP-ribose ribophosphohydrolase, EC 3.6.1.-, 3.6.1.13, 3.6.1.21
   2 H+ + ribose-5-phosphate + AMP => ADPribose + H2O  (cytosol_0)
   Genes: unknown gene

6. 2 Deoxyadenosine 5 triphosphate oxydized thioredoxin 2 oxidoreductase, EC 1.17.4.2
   trdrd + ATP => dATP + H2O + trdox  (cytosol_0)
   Genes: unknown gene